Metabolic pathways - Pseudodesulfovibrio aespoeensis (part 6 of 6)
KEGG pathway das01100
Organism: Pseudodesulfovibrio aespoeensis (Prokaryotes > Bacteria > Thermodesulfobacteriota > Pseudodesulfovibrio)
The steps and any description are KEGG's general ones. This genome's genes are matched to them by orthology.

[Further reactions]
Undecaprenyl-diphospho-N-acetylmuramoyl-L-alanyl-D-glutamyl-meso-2,6-diaminopimeloyl-D-alanyl-D-alanine <=> Undecaprenyl-diphospho-N-acetylmuramoyl-(N-acetylglucosamine)-L-alanyl-D-glutamyl-meso-2,6-diaminopimeloyl-D-alanyl-D-alanine. Undecaprenyl-diphospho-N-acetylmuramoyl-L-alanyl-D-glutamyl-meso-2,6-diaminopimeloyl-D-alanyl-D-alanine + UDP-N-acetyl-alpha-D-glucosamine <=> Undecaprenyl-diphospho-N-acetylmuramoyl-(N-acetylglucosamine)-L-alanyl-D-glutamyl-meso-2,6-diaminopimeloyl-D-alanyl-D-alanine + UDP (R05032, EC 2.4.1.227). Catalysed by UDP-N-acetylglucosamine--N-acetylmuramyl-(pentapeptide) pyrophosphoryl-undecaprenol N-acetylglucosamine transferase: Daes_2780.
UDP-glucose <=> D-Glucose 1-phosphate. UDP-glucose + H2O <=> UMP + D-Glucose 1-phosphate (R00287, EC 3.6.1.9). Catalysed by nucleoside triphosphate diphosphatase: Daes_2109.
UDP-glucose <=> alpha,alpha'-Trehalose 6-phosphate. UDP-glucose + alpha-D-Glucose 6-phosphate <=> UDP + alpha,alpha'-Trehalose 6-phosphate (R02737, EC 2.4.1.15). Catalysed by trehalose 6-phosphate synthase: Daes_2948.
Indolepyruvate <=> Indole-3-acetaldehyde. Indolepyruvate <=> Indole-3-acetaldehyde + CO2 (R01974, EC 4.1.1.74). Catalysed by indolepyruvate decarboxylase: Daes_0883.
Phenylacetyl-CoA <=> Phenylacetic acid. Phenylacetyl-CoA + H2O <=> Phenylacetic acid + CoA (R09840, EC 3.1.2.-). Catalysed by acyl-CoA thioesterase: Daes_2439.
3-Hydroxyanthranilate <=> Cinnavalininate. 2 3-Hydroxyanthranilate + 4 Oxygen <=> Cinnavalininate + 2 Superoxide + 2 Hydrogen peroxide + 2 H+ (R02670, EC 1.11.1.6). Catalysed by catalase: Daes_0827.
Nicotinate D-ribonucleotide <=> Deamino-NAD+. Deamino-NAD+ + H2O <=> AMP + Nicotinate D-ribonucleotide (R03004, EC 3.6.1.9). Catalysed by nucleoside triphosphate diphosphatase: Daes_2109.
Nicotinate D-ribonucleotide <=> Nicotinate D-ribonucleoside. Nicotinate D-ribonucleotide + H2O <=> Nicotinate D-ribonucleoside + Orthophosphate (R03346, EC 3.1.3.5). Catalysed by 5'/3'-nucleotidase: Daes_1747; 5'-nucleotidase / UDP-sugar diphosphatase: Daes_2586.
Nicotinate D-ribonucleoside <=> Nicotinate. Nicotinate D-ribonucleoside + Orthophosphate <=> Nicotinate + alpha-D-Ribose 1-phosphate + H+ (R02295, EC 2.4.2.1). Catalysed by purine-nucleoside phosphorylase: Daes_2085.
NAD+ <=> NADP+. ATP + NAD+ <=> ADP + NADP+ (R00104, EC 2.7.1.23). Catalysed by NAD+ kinase: Daes_1041, Daes_2128.
NAD+ <=> Nicotinamide. NAD+ + Histone N6-acetyl-L-lysine + H2O <=> Nicotinamide + Histone-L-lysine + O-Acetyl-ADP-ribose + H+ (R10633, EC 2.3.1.286). Catalysed by NAD-dependent protein deacetylase/lipoamidase: Daes_0149, Daes_2677.
NAD+ <=> Nicotinamide. NAD+ + Protein N6-acetyl-L-lysine + H2O <=> Nicotinamide + Protein lysine + O-Acetyl-ADP-ribose + H+ (R10634, EC 2.3.1.286). Catalysed by NAD-dependent protein deacetylase/lipoamidase: Daes_0149, Daes_2677.
dGDP <=> dGTP. dGTP + Pyruvate <=> dGDP + Phosphoenolpyruvate (R01858, EC 2.7.1.40). Catalysed by pyruvate kinase: Daes_2552, Daes_2770.
dGDP <=> dGMP. ATP + dGMP <=> ADP + dGDP (R02090, EC 2.7.4.8). Catalysed by guanylate kinase: Daes_2313.
dCDP <=> dCMP. ATP + dCMP <=> ADP + dCDP (R01665, EC 2.7.4.25). Catalysed by CMP/dCMP kinase: Daes_3017.
L-Alanine <=> Pyruvate. L-Alanine + NAD+ + H2O <=> Pyruvate + Ammonia + NADH + H+ (R00396, EC 1.4.1.1). Catalysed by alanine dehydrogenase: Daes_2903.
L-Alanine <=> L-Aspartate. L-Aspartate <=> L-Alanine + CO2 (R00397, EC 4.1.1.12). Catalysed by aspartate 4-decarboxylase: Daes_0274.
L-Alanine <=> D-Alanine (R00401, EC 5.1.1.1). Catalysed by alanine racemase: Daes_0817.
Formylmethanofuran <=> Formate. Formylmethanofuran + H2O <=> Formate + Methanofuran (R08060, EC 1.2.7.12). Catalysed by formylmethanofuran dehydrogenase subunit E: Daes_0366, Daes_0887.
Formate <=> CO2. Formate + NAD+ <=> H+ + CO2 + NADH (R00519, EC 1.17.1.9). Catalysed by formate dehydrogenase major subunit: Daes_0161, Daes_2804; formate dehydrogenase iron-sulfur subunit: Daes_0160, Daes_0789, Daes_0864, Daes_1043, Daes_2805; formate dehydrogenase subunit gamma: Daes_3181.
Formate <=> CO2. Formate + Coenzyme F420 <=> CO2 + Reduced coenzyme F420 (R10797, EC 1.17.98.3). Catalysed by formate dehydrogenase (coenzyme F420) beta subunit: Daes_0781.
Indole <=> L-Tryptophan. L-Serine + Indole <=> L-Tryptophan + H2O (R00674, EC 4.2.1.20). Catalysed by tryptophan synthase alpha chain: Daes_0945; tryptophan synthase beta chain: Daes_0946; tryptophan synthase beta chain: Daes_2676.
O-Phospho-L-serine <=> L-Cysteine. O-Phospho-L-serine + Hydrogen sulfide <=> L-Cysteine + Orthophosphate (R07274, EC 2.5.1.47). Catalysed by cysteine synthase: Daes_1706.
Thymine <=> Thymidine. Thymidine + Orthophosphate <=> Thymine + 2-Deoxy-D-ribose 1-phosphate (R01570, EC 2.4.2.2, 2.4.2.4). Catalysed by thymidine phosphorylase: Daes_1838; purine/pyrimidine-nucleoside phosphorylase: Daes_2588.
dTTP <=> dTMP. dTTP + H2O <=> dTMP + Diphosphate (R11323, EC 3.6.1.9, 3.6.1.-). Catalysed by nucleoside triphosphate diphosphatase: Daes_2109; nucleoside triphosphate pyrophosphatase: Daes_1425.
Thymidine <=> dTMP. dTMP + H2O <=> Thymidine + Orthophosphate (R01569, EC 3.1.3.5). Catalysed by 5'/3'-nucleotidase: Daes_1747; 5'-nucleotidase / UDP-sugar diphosphatase: Daes_2586.
7,8-Diaminononanoate <=> 8-Amino-7-(carboxyamino)nonanoate. 7,8-Diaminononanoate + CO2 <=> 8-Amino-7-(carboxyamino)nonanoate (R12933, EC 6.3.3.3). Catalysed by dethiobiotin synthetase: Daes_0960.
Biotin <=> Biotinyl-5'-AMP. ATP + Biotin <=> Diphosphate + Biotinyl-5'-AMP (R01074, EC 6.3.4.15). Catalysed by BirA family transcriptional regulator, biotin operon repressor / biotin---[acetyl-CoA-carboxylase] ligase: Daes_1681.
Biotinyl-5'-AMP <=> Holo-[carboxylase]. Biotinyl-5'-AMP + Apo-[carboxylase] <=> AMP + Holo-[carboxylase] (R05145, EC 6.3.4.15). Catalysed by BirA family transcriptional regulator, biotin operon repressor / biotin---[acetyl-CoA-carboxylase] ligase: Daes_1681.
HCO3- <=> CO2. HCO3- + H+ <=> CO2 + H2O (R10092, EC 4.2.1.1). Catalysed by carbonic anhydrase: Daes_1555.
Starch <=> Dextrin. Starch <=> Dextrin + Maltose (R02112, EC 3.2.1.1). Catalysed by alpha-amylase: Daes_2708.
Maltodextrin <=> Maltose. Maltodextrin + H2O <=> Maltose (R11262, EC 3.2.1.1). Catalysed by alpha-amylase: Daes_2708.
S-Adenosyl-L-homocysteine <=> S-Inosyl-L-homocysteine. S-Adenosyl-L-homocysteine + H2O <=> S-Inosyl-L-homocysteine + Ammonia (R00193, EC 3.5.4.28). Catalysed by 5-methylthioadenosine/S-adenosylhomocysteine deaminase: Daes_1494.
Reduced FMN <=> Prenylated FMNH2. Dimethylallyl phosphate + Reduced FMN <=> Prenylated FMNH2 + Orthophosphate (R11225, EC 2.5.1.129). Catalysed by flavin prenyltransferase: Daes_1235.
Molybdoenzyme molybdenum cofactor <=> Guanylyl molybdenum cofactor. Molybdoenzyme molybdenum cofactor + GTP <=> Guanylyl molybdenum cofactor + Diphosphate (R11581, EC 2.7.7.77). Catalysed by molybdenum cofactor guanylyltransferase: Daes_0168.
Propanoate <=> Propanoyl-CoA. ATP + Propanoate + CoA <=> ADP + Orthophosphate + Propanoyl-CoA (R00920, EC 6.2.1.13). Catalysed by acetate---CoA ligase (ADP-forming): Daes_0861, Daes_3047.
Propanoate <=> Propanoyl-CoA. ATP + Propanoate + CoA <=> AMP + Diphosphate + Propanoyl-CoA (R00925, EC 6.2.1.1). Catalysed by acetyl-CoA synthetase: Daes_0202, Daes_0542, Daes_0665.
Propanoate <=> Propanoyl phosphate. ATP + Propanoate <=> ADP + Propanoyl phosphate (R01353, EC 2.7.2.1). Catalysed by acetate kinase: Daes_1073.
D-Tagatose 6-phosphate <=> D-Tagatose 1,6-bisphosphate. D-Tagatose 6-phosphate + ATP <=> D-Tagatose 1,6-bisphosphate + ADP (R03236, EC 2.7.1.11). Catalysed by 6-phosphofructokinase 1: Daes_0005, Daes_0383.
D-Tagatose 6-phosphate <=> D-Tagatose 1,6-bisphosphate. CTP + D-Tagatose 6-phosphate <=> CDP + D-Tagatose 1,6-bisphosphate (R03237, EC 2.7.1.11). Catalysed by 6-phosphofructokinase 1: Daes_0005, Daes_0383.
D-Tagatose 6-phosphate <=> D-Tagatose 1,6-bisphosphate. UTP + D-Tagatose 6-phosphate <=> UDP + D-Tagatose 1,6-bisphosphate (R03238, EC 2.7.1.11). Catalysed by 6-phosphofructokinase 1: Daes_0005, Daes_0383.
D-Tagatose 6-phosphate <=> D-Tagatose 1,6-bisphosphate. ITP + D-Tagatose 6-phosphate <=> IDP + D-Tagatose 1,6-bisphosphate (R03239, EC 2.7.1.11). Catalysed by 6-phosphofructokinase 1: Daes_0005, Daes_0383.
myo-Inositol 4-phosphate <=> myo-Inositol. myo-Inositol 4-phosphate + H2O <=> myo-Inositol + Orthophosphate (R01186, EC 3.1.3.25). Catalysed by myo-inositol-1(or 4)-monophosphatase: Daes_1561.
Glycerone <=> Glycerol. Glycerol + NAD+ <=> Glycerone + NADH + H+ (R01034, EC 1.1.1.6). Catalysed by glycerol dehydrogenase: Daes_2321.
Agmatine <=> N1-[(S)-3-amino-3-carboxypropyl]agmatine. N1-[(S)-3-amino-3-carboxypropyl]agmatine + NADP+ + H2O <=> Agmatine + L-Aspartate 4-semialdehyde + NADPH + H+ (R13291, EC 1.5.1.55). Catalysed by carboxyaminopropylagmatine dehydrogenase: Daes_0893.
N1-[(S)-3-amino-3-carboxypropyl]agmatine <=> N1-(3-Aminopropyl)agmatine. N1-[(S)-3-amino-3-carboxypropyl]agmatine <=> N1-(3-Aminopropyl)agmatine + CO2 (R13284, EC 4.1.1.127). Catalysed by carboxyaminopropylagmatine decarboxylase: Daes_0892.
N1-(3-Aminopropyl)agmatine <=> Spermidine. N1-(3-Aminopropyl)agmatine + H2O <=> Spermidine + Urea (R10347, EC 3.5.3.24). Catalysed by N1-aminopropylagmatine ureohydrolase: Daes_0891.
3,4-Dihydroxymandelaldehyde <=> 3,4-Dihydroxyphenylethyleneglycol. 3,4-Dihydroxyphenylethyleneglycol + NAD+ <=> 3,4-Dihydroxymandelaldehyde + NADH + H+ (R04880, EC 1.1.1.1). Catalysed by alcohol dehydrogenase: Daes_1381.
Creatinine <=> N-Methylhydantoin. Creatinine + H2O <=> N-Methylhydantoin + Ammonia (R02922, EC 3.5.4.21). Catalysed by cytosine/creatinine deaminase: Daes_2101.
L-Glutamate 5-semialdehyde <=> L-Glutamate. L-Glutamate 5-semialdehyde + NAD+ + H2O <=> L-Glutamate + NADH + H+ (R00245, EC 1.2.1.88). Catalysed by RHH-type transcriptional regulator, proline utilization regulon repressor / proline dehydrogenase / delta 1-pyrroline-5-carboxylate dehydrogenase: Daes_2212.
3'-Phosphoadenylyl sulfate <=> Adenylyl sulfate. 3'-Phosphoadenylyl sulfate + H2O <=> Adenylyl sulfate + Orthophosphate (R00508, EC 3.1.3.7). Catalysed by bifunctional oligoribonuclease and PAP phosphatase NrnA: Daes_2148.
sn-Glycerol 3-phosphate <=> Glycerone phosphate. sn-Glycerol 3-phosphate + NAD+ <=> Glycerone phosphate + NADH + H+ (R00842, EC 1.1.1.94). Catalysed by glycerol-3-phosphate dehydrogenase (NAD(P)+): Daes_0751.
sn-Glycerol 3-phosphate <=> Glycerone phosphate. sn-Glycerol 3-phosphate + NADP+ <=> Glycerone phosphate + NADPH + H+ (R00844, EC 1.1.1.94). Catalysed by glycerol-3-phosphate dehydrogenase (NAD(P)+): Daes_0751.
sn-Glycerol 3-phosphate <=> 1-Acyl-sn-glycerol 3-phosphate. Acyl phosphate + sn-Glycerol 3-phosphate <=> 1-Acyl-sn-glycerol 3-phosphate + Orthophosphate (R12241, EC 2.3.1.275). Catalysed by acyl phosphate:glycerol-3-phosphate acyltransferase: Daes_1046.
CDP-diacylglycerol <=> Phosphatidylglycerophosphate. CDP-diacylglycerol + sn-Glycerol 3-phosphate <=> CMP + Phosphatidylglycerophosphate (R01801, EC 2.7.8.5). Catalysed by CDP-diacylglycerol---glycerol-3-phosphate 3-phosphatidyltransferase: Daes_1831.
Phosphatidylglycerophosphate <=> Phosphatidylglycerol. Phosphatidylglycerophosphate + H2O <=> Phosphatidylglycerol + Orthophosphate (R02029, EC 3.1.3.27). Catalysed by phosphatidylglycerophosphatase A: Daes_1423.
Cardiolipin <=> Phosphatidylglycerol. 2 Phosphatidylglycerol <=> Cardiolipin + Glycerol (R07390, EC 2.7.8.-). Catalysed by cardiolipin synthase A/B: Daes_1804.
D-Glucose 6-phosphate <=> D-Glucose. ATP + D-Glucose <=> ADP + D-Glucose 6-phosphate (R00299, EC 2.7.1.2). Catalysed by glucokinase: Daes_1428.
D-Glucose 6-phosphate <=> D-Fructose 6-phosphate (R00771, EC 5.3.1.9). Catalysed by glucose-6-phosphate isomerase: Daes_0284.
Glutathione disulfide <=> Glutathione. 2 Glutathione + NADP+ <=> Glutathione disulfide + NADPH + H+ (R00115, EC 1.8.1.7). Catalysed by glutathione reductase (NADPH): Daes_1395.
Nitroalkane <=> Nitrite. Ethylnitronate + Oxygen + Reduced FMN <=> Acetaldehyde + Nitrite + FMN + H2O (R00025, EC 1.13.12.16). Catalysed by nitronate monooxygenase: Daes_1859.
Trithionate <=> HSO3-. Trithionate + HO- + NAD+ + 2 H2O <=> 3 HSO3- + NADH + H+ (R00295, EC 1.8.1.22). Catalysed by dissimilatory sulfite reductase alpha subunit: Daes_2985; dissimilatory sulfite reductase beta subunit: Daes_2984.
L-Asparagine <=> L-Aspartate. L-Asparagine + H2O <=> L-Aspartate + Ammonia (R00485, EC 3.5.1.1). Catalysed by L-asparaginase: Daes_0653.
L-Asparagine <=> L-Aspartate. ATP + L-Aspartate + L-Glutamine + H2O <=> AMP + Diphosphate + L-Asparagine + L-Glutamate (R00578, EC 6.3.5.4). Catalysed by asparagine synthase (glutamine-hydrolysing): Daes_0700, Daes_0715, Daes_0716, Daes_3309.
ITP <=> IMP. ITP + H2O <=> IMP + Diphosphate (R00720, EC 3.6.1.66). Catalysed by XTP/dITP diphosphohydrolase: Daes_2988; nucleoside triphosphate diphosphatase: Daes_2109.
ITP <=> IDP. ATP + IDP <=> ADP + ITP (R00722, EC 2.7.4.6). Catalysed by nucleoside-diphosphate kinase: Daes_1508.
Ethanol <=> Acetaldehyde. Ethanol + NAD+ <=> Acetaldehyde + NADH + H+ (R00754, EC 1.1.1.1). Catalysed by alcohol dehydrogenase: Daes_1381.
Dolichyl phosphate D-mannose <=> GDP-mannose + Dolichyl phosphate. GDP-mannose + Dolichyl phosphate <=> GDP + Dolichyl phosphate D-mannose (R01009, EC 2.4.1.83). Catalysed by dolichol-phosphate mannosyltransferase: Daes_1980.
Butanoylphosphate <=> Butanoyl-CoA. Butanoyl-CoA + Orthophosphate <=> CoA + Butanoylphosphate (R01174, EC 2.3.1.19). Catalysed by phosphate butyryltransferase: Daes_0043.
O-Acetyl-L-homoserine <=> L-Homocysteine. O-Acetyl-L-homoserine + Hydrogen sulfide <=> L-Homocysteine + Acetate (R01287, EC 2.5.1.49). Catalysed by O-acetylhomoserine (thiol)-lyase: Daes_1757.
L-Asparagine <=> 2-Oxosuccinamate. L-Asparagine + 2-Oxo acid <=> 2-Oxosuccinamate + L-Amino acid (R01346, EC 2.6.1.14). Catalysed by asparagine---oxo-acid transaminase: Daes_3100.
5-Methylcytosine <=> Thymine. 5-Methylcytosine + H2O <=> Thymine + Ammonia (R01411, EC 3.5.4.1). Catalysed by cytosine/creatinine deaminase: Daes_2101.
Deoxycytidine <=> dCMP. dCMP + H2O <=> Deoxycytidine + Orthophosphate (R01664, EC 3.1.3.5). Catalysed by 5'/3'-nucleotidase: Daes_1747; 5'-nucleotidase / UDP-sugar diphosphatase: Daes_2586.
Butanoylphosphate <=> Butanoic acid. ATP + Butanoic acid <=> ADP + Butanoylphosphate (R01688, EC 2.7.2.7). Catalysed by butyrate kinase: Daes_0044.
(R)-S-Lactoylglutathione <=> (R)-Lactate. (R)-S-Lactoylglutathione + H2O <=> Glutathione + (R)-Lactate (R01736, EC 3.1.2.6). Catalysed by hydroxyacylglutathione hydrolase: Daes_2808, Daes_2872.
O-Acetyl-L-homoserine <=> L-Homoserine. Acetyl-CoA + L-Homoserine <=> CoA + O-Acetyl-L-homoserine (R01776, EC 2.3.1.31). Catalysed by homoserine O-acetyltransferase/O-succinyltransferase: Daes_3088.
O-Acetyl-L-homoserine <=> L-Homocysteine. O-Acetyl-L-homoserine + Thiosulfate + Thioredoxin + H+ <=> L-Homocysteine + Sulfite + Thioredoxin disulfide + Acetate (R02026). Catalysed by O-acetylhomoserine (thiol)-lyase: Daes_1757.
(S)-Lactaldehyde <=> Methylglyoxal. (S)-Lactaldehyde + NAD+ <=> Methylglyoxal + NADH + H+ (R10715, EC 1.1.1.6). Catalysed by glycerol dehydrogenase: Daes_2321.
Nicotinamide-beta-riboside <=> Nicotinamide. Nicotinamide-beta-riboside + Orthophosphate <=> Nicotinamide + alpha-D-Ribose 1-phosphate (R02294, EC 2.4.2.1). Catalysed by purine-nucleoside phosphorylase: Daes_2085.
Nicotinamide-beta-riboside <=> Nicotinamide D-ribonucleotide. Nicotinamide D-ribonucleotide + H2O <=> Nicotinamide-beta-riboside + Orthophosphate (R02323, EC 3.1.3.5). Catalysed by 5'/3'-nucleotidase: Daes_1747; 5'-nucleotidase / UDP-sugar diphosphatase: Daes_2586.
Nicotinamide D-ribonucleotide <=> NAD+. NAD+ + H2O <=> AMP + Nicotinamide D-ribonucleotide (R00103, EC 3.6.1.9). Catalysed by nucleoside triphosphate diphosphatase: Daes_2109.
Nicotinamide D-ribonucleotide <=> NAD+. ATP + Nicotinamide D-ribonucleotide <=> Diphosphate + NAD+ (R00137, EC 2.7.7.18). Catalysed by nicotinate-nucleotide adenylyltransferase: Daes_2472.
Nicotinamide D-ribonucleotide <=> Nicotinate D-ribonucleotide. Nicotinamide D-ribonucleotide + H2O <=> Nicotinate D-ribonucleotide + Ammonia (R02322, EC 3.5.1.42). Catalysed by nicotinamide-nucleotide amidase: Daes_0720.
Deoxycytidine <=> Deoxyuridine. Deoxycytidine + H2O <=> Deoxyuridine + Ammonia (R02485, EC 3.5.4.5). Catalysed by cytidine deaminase: Daes_1839.
Deoxyuridine <=> dUMP. dUMP + H2O <=> Deoxyuridine + Orthophosphate (R02102, EC 3.1.3.5). Catalysed by 5'/3'-nucleotidase: Daes_1747; 5'-nucleotidase / UDP-sugar diphosphatase: Daes_2586.
Deoxyuridine <=> Uracil. Deoxyuridine + Orthophosphate <=> Uracil + 2-Deoxy-D-ribose 1-phosphate (R02484, EC 2.4.2.4, 2.4.2.1). Catalysed by thymidine phosphorylase: Daes_1838; purine-nucleoside phosphorylase: Daes_2085.
beta-D-Fructose 6-phosphate <=> alpha-D-Glucose 6-phosphate. alpha-D-Glucose 6-phosphate <=> beta-D-Fructose 6-phosphate (R02740, EC 5.3.1.9). Catalysed by glucose-6-phosphate isomerase: Daes_0284.
2-Deoxy-D-ribose 5-phosphate <=> D-Glyceraldehyde 3-phosphate. 2-Deoxy-D-ribose 5-phosphate <=> D-Glyceraldehyde 3-phosphate + Acetaldehyde (R01066, EC 4.1.2.4). Catalysed by deoxyribose-phosphate aldolase: Daes_2092.
3-Oxoacyl-[acyl-carrier protein] <=> (3R)-3-Hydroxyacyl-[acyl-carrier protein]. (3R)-3-Hydroxyacyl-[acyl-carrier protein] + NADP+ <=> 3-Oxoacyl-[acyl-carrier protein] + NADPH + H+ (R02767, EC 1.1.1.100). Catalysed by 3-oxoacyl-[acyl-carrier protein] reductase: Daes_1968, Daes_2796.
(3R)-3-Hydroxyacyl-[acyl-carrier protein] <=> trans-2,3-Dehydroacyl-[acyl-carrier protein]. (3R)-3-Hydroxyacyl-[acyl-carrier protein] <=> trans-2,3-Dehydroacyl-[acyl-carrier protein] + H2O (R10208, EC 4.2.1.59). Catalysed by 3-hydroxyacyl-[acyl-carrier-protein] dehydratase: Daes_1402.
UDP-N-acetylmuramoyl-L-alanine <=> UDP-N-acetylmuramoyl-L-alanyl-D-glutamate. ATP + UDP-N-acetylmuramoyl-L-alanine + D-Glutamate <=> ADP + Orthophosphate + UDP-N-acetylmuramoyl-L-alanyl-D-glutamate (R02783, EC 6.3.2.9). Catalysed by UDP-N-acetylmuramoylalanine--D-glutamate ligase: Daes_2778.
UDP-N-acetylmuramoyl-L-alanyl-gamma-D-glutamyl-L-lysine <=> UDPMurNAc(oyl-L-Ala-D-gamma-Glu-L-Lys-D-Ala-D-Ala). ATP + UDP-N-acetylmuramoyl-L-alanyl-gamma-D-glutamyl-L-lysine + D-Alanyl-D-alanine <=> ADP + Orthophosphate + UDPMurNAc(oyl-L-Ala-D-gamma-Glu-L-Lys-D-Ala-D-Ala) (R04573, EC 6.3.2.10). Catalysed by UDP-N-acetylmuramoyl-tripeptide--D-alanyl-D-alanine ligase: Daes_2776.
UDPMurNAc(oyl-L-Ala-D-gamma-Glu-L-Lys-D-Ala-D-Ala) <=> MurAc(oyl-L-Ala-D-gamma-Glu-L-Lys-D-Ala-D-Ala)-diphospho-undecaprenol. UDPMurNAc(oyl-L-Ala-D-gamma-Glu-L-Lys-D-Ala-D-Ala) + di-trans,poly-cis-Undecaprenyl phosphate <=> UMP + MurAc(oyl-L-Ala-D-gamma-Glu-L-Lys-D-Ala-D-Ala)-diphospho-undecaprenol (R05629, EC 2.7.8.13). Catalysed by phospho-N-acetylmuramoyl-pentapeptide-transferase: Daes_2777.
MurAc(oyl-L-Ala-D-gamma-Glu-L-Lys-D-Ala-D-Ala)-diphospho-undecaprenol <=> Undecaprenyl-diphospho-N-acetylmuramoyl-(N-acetylglucosamine)-L-alanyl-gamma-D-glutamyl-L-lysyl-D-alanyl-D-alanine. MurAc(oyl-L-Ala-D-gamma-Glu-L-Lys-D-Ala-D-Ala)-diphospho-undecaprenol + UDP-N-acetyl-alpha-D-glucosamine <=> Undecaprenyl-diphospho-N-acetylmuramoyl-(N-acetylglucosamine)-L-alanyl-gamma-D-glutamyl-L-lysyl-D-alanyl-D-alanine + UDP (R05662, EC 2.4.1.227). Catalysed by UDP-N-acetylglucosamine--N-acetylmuramyl-(pentapeptide) pyrophosphoryl-undecaprenol N-acetylglucosamine transferase: Daes_2780.
XTP <=> Xanthosine 5'-phosphate. XTP + H2O <=> Xanthosine 5'-phosphate + Diphosphate (R02720, EC 3.6.1.66). Catalysed by XTP/dITP diphosphohydrolase: Daes_2988.
Pantetheine <=> Pantetheine 4'-phosphate. ATP + Pantetheine <=> ADP + Pantetheine 4'-phosphate (R02971, EC 2.7.1.33). Catalysed by type III pantothenate kinase: Daes_0500.
UDP-N-acetylmuramoyl-L-alanine <=> UDP-N-acetylmuramate. ATP + UDP-N-acetylmuramate + L-Alanine <=> ADP + Orthophosphate + UDP-N-acetylmuramoyl-L-alanine (R03193, EC 6.3.2.8). Catalysed by UDP-N-acetylmuramate--alanine ligase: Daes_2781.
2',3'-Cyclic AMP <=> 3'-AMP. 2',3'-Cyclic AMP + H2O <=> 3'-AMP (R03537, EC 3.1.4.16). Catalysed by 2',3'-cyclic-nucleotide 2'-phosphodiesterase: Daes_3102.
3'-AMP <=> Adenosine. 3'-AMP + H2O <=> Adenosine + Orthophosphate (R01562, EC 3.1.3.6). Catalysed by 5'/3'-nucleotidase: Daes_1747.
2',3'-Cyclic UMP <=> 3'-UMP. 2',3'-Cyclic UMP + H2O <=> 3'-UMP (R03538, EC 3.1.4.16). Catalysed by 2',3'-cyclic-nucleotide 2'-phosphodiesterase: Daes_3102.
3'-UMP <=> Uridine. 3'-UMP + H2O <=> Uridine + Orthophosphate (R01877, EC 3.1.3.6). Catalysed by 5'/3'-nucleotidase: Daes_1747.
Carbamate <=> Carbamoyl phosphate. ATP + Carbamate <=> ADP + Carbamoyl phosphate (R01395, EC 6.3.5.5). Catalysed by carbamoyl-phosphate synthase large subunit: Daes_1204; carbamoyl-phosphate synthase small subunit: Daes_2279.
D-Allose 6-phosphate <=> D-Allulose 6-phosphate (R09030, EC 5.3.1.6). Catalysed by ribose 5-phosphate isomerase B: Daes_3137.
Hydrogen selenide <=> Selenophosphoric acid. ATP + Hydrogen selenide + H2O <=> AMP + Selenophosphoric acid + Orthophosphate (R03595, EC 2.7.9.3). Catalysed by selenide, water dikinase: Daes_3077.
Selenophosphoric acid <=> L-Selenocysteinyl-tRNA(Sec). L-Seryl-tRNA(Sec) + Selenophosphoric acid <=> L-Selenocysteinyl-tRNA(Sec) + Orthophosphate (R08219, EC 2.9.1.1). Catalysed by L-seryl-tRNA(Ser) seleniumtransferase: Daes_1152.
Glutaminyl-tRNA <=> L-Glutamine. ATP + L-Glutamine + tRNA(Gln) <=> AMP + Diphosphate + Glutaminyl-tRNA (R03652, EC 6.1.1.18). Catalysed by glutaminyl-tRNA synthetase: Daes_2924.
Phylloquinone <=> Phylloquinol. Phylloquinone + NADH + H+ <=> Phylloquinol + NAD+ (R03816, EC 1.6.5.2). Catalysed by NAD(P)H dehydrogenase (quinone): Daes_1697.
Glutaminyl-tRNA <=> L-Glutamyl-tRNA(Gln). Glutaminyl-tRNA + L-Glutamate + Orthophosphate + ADP <=> L-Glutamyl-tRNA(Gln) + L-Glutamine + ATP + H2O (R03905, EC 6.3.5.7). Catalysed by aspartyl-tRNA(Asn)/glutamyl-tRNA(Gln) amidotransferase subunit A: Daes_2323; aspartyl-tRNA(Asn)/glutamyl-tRNA(Gln) amidotransferase subunit B: Daes_2124; aspartyl-tRNA(Asn)/glutamyl-tRNA(Gln) amidotransferase subunit C: Daes_2324.
2',3'-Cyclic CMP <=> 3'-CMP. 2',3'-Cyclic CMP + H2O <=> 3'-CMP (R03929, EC 3.1.4.16). Catalysed by 2',3'-cyclic-nucleotide 2'-phosphodiesterase: Daes_3102.
3'-CMP <=> Cytidine. 3'-CMP + H2O <=> Cytidine + Orthophosphate (R02370, EC 3.1.3.6). Catalysed by 5'/3'-nucleotidase: Daes_1747.
Selenohomocysteine <=> L-Selenomethionine. Selenohomocysteine + 5-Methyltetrahydropteroyltri-L-glutamate <=> L-Selenomethionine + Tetrahydropteroyltri-L-glutamate (R09365, EC 2.1.1.13, 2.1.1.14). Catalysed by 5-methyltetrahydrofolate--homocysteine methyltransferase: Daes_3132; 5-methyltetrahydropteroyltriglutamate--homocysteine methyltransferase: Daes_2625.
L-Selenomethionine <=> Selenomethionyl-tRNA(Met). ATP + L-Selenomethionine + tRNA(Met) <=> AMP + Diphosphate + Selenomethionyl-tRNA(Met) (R04773, EC 6.1.1.10). Catalysed by methionyl-tRNA synthetase: Daes_1199.
2',3'-Cyclic GMP <=> Guanosine 3'-phosphate. 2',3'-Cyclic GMP + H2O <=> Guanosine 3'-phosphate (R05135, EC 3.1.4.16). Catalysed by 2',3'-cyclic-nucleotide 2'-phosphodiesterase: Daes_3102.
Guanosine 3'-phosphate <=> Guanosine. Guanosine 3'-phosphate + H2O <=> Guanosine + Orthophosphate (R02148, EC 3.1.3.6). Catalysed by 5'/3'-nucleotidase: Daes_1747.
trans-3-Chloroallyl aldehyde <=> trans-3-Chloro-2-propene-1-ol. trans-3-Chloro-2-propene-1-ol + NAD+ <=> trans-3-Chloroallyl aldehyde + NADH + H+ (R05233, EC 1.1.1.1). Catalysed by alcohol dehydrogenase: Daes_1381.
cis-3-Chloroallyl aldehyde <=> cis-3-Chloro-2-propene-1-ol. cis-3-Chloro-2-propene-1-ol + NAD+ <=> cis-3-Chloroallyl aldehyde + NADH + H+ (R05234, EC 1.1.1.1). Catalysed by alcohol dehydrogenase: Daes_1381.
Cobalt-precorrin 3 <=> Cobalt-precorrin 4. Cobalt-precorrin 3 + S-Adenosyl-L-methionine <=> Cobalt-precorrin 4 + S-Adenosyl-L-homocysteine (R05809, EC 2.1.1.131). Catalysed by precorrin-3B C17-methyltransferase / cobalt-factor III methyltransferase: Daes_0755.
L-Allothreonine <=> Glycine. L-Allothreonine <=> Glycine + Acetaldehyde (R06171, EC 4.1.2.48). Catalysed by threonine aldolase: Daes_2594.
Propane-1,2-diol <=> Hydroxyacetone. Propane-1,2-diol + NAD+ <=> Hydroxyacetone + NADH + H+ (R10717, EC 1.1.1.6). Catalysed by glycerol dehydrogenase: Daes_2321.
(S)-2-Aminobutanoate <=> 2-Oxobutanoate. (S)-2-Aminobutanoate + 2-Oxoglutarate <=> 2-Oxobutanoate + L-Glutamate (R10991, EC 2.6.1.42). Catalysed by branched-chain amino acid aminotransferase: Daes_1314, Daes_1441.
Acyl-[acyl-carrier protein] <=> Acyl phosphate. Acyl-[acyl-carrier protein] + Orthophosphate <=> Acyl phosphate + Acyl-carrier protein (R12240, EC 2.3.1.274). Catalysed by phosphate acyltransferase: Daes_2798.
Acyl-[acyl-carrier protein] + Malonyl-[acyl-carrier protein] <=> 3-Oxoacyl-[acyl-carrier protein] + CO2 + Acyl-carrier protein (R02768, EC 2.3.1.179). Catalysed by 3-oxoacyl-[acyl-carrier-protein] synthase II: Daes_2794.

[Other genes on the map]
Daes_3125: ATP synthase F0, A subunit [K02108]
Daes_3113: ATP synthase F0, B subunit [K02109]
Daes_3114: H+transporting two-sector ATPase B/B' subunit [K02109]
Daes_3124: ATP synthase F0, C subunit [K02110]
Daes_3111: ATP synthase F1, alpha subunit [K02111; EC 7.1.2.2, 7.2.2.1]
Daes_3109: ATP synthase F1, beta subunit [K02112; EC 7.1.2.2, 7.2.2.1]
Daes_3112: ATP synthase F1, delta subunit [K02113]
Daes_3108: ATP synthase F1, epsilon subunit [K02114]
Daes_3110: ATP synthase F1, gamma subunit [K02115]
Daes_0249: lipopolysaccharide heptosyltransferase II [K02843; EC 2.4.99.24]
Daes_1282: glycosyl transferase group 1 [K02844; EC 2.4.1.-]
Daes_0232: glycosyl transferase family 9 [K02849; EC 2.4.99.25]
Daes_2774: penicillin-binding protein transpeptidase [K03587; EC 3.4.16.4]
Daes_1208: penicillin-binding protein, 1A family [K05366; EC 2.4.99.28, 3.4.16.4]
Daes_3263: penicillin-binding protein 1C [K05367; EC 2.4.99.28]
Daes_3117: penicillin-binding protein 2 [K05515; EC 3.4.16.4]

[Modules complete in this genome]
Lysine biosynthesis, DAP aminotransferase pathway, aspartate => lysine (M00527)
Valine/isoleucine biosynthesis, pyruvate => valine / 2-oxobutanoate => isoleucine (M00019)
Cysteine biosynthesis, serine => cysteine (M00021)
Tryptophan biosynthesis, chorismate => tryptophan (M00023)
C10-C20 isoprenoid biosynthesis, bacteria (M00364)
Ornithine biosynthesis, glutamate => ornithine (M00028)
Adenine ribonucleotide biosynthesis, IMP => ADP,ATP (M00049)
Guanine ribonucleotide biosynthesis, IMP => GDP,GTP (M00050)
Pyrimidine ribonucleotide biosynthesis, UMP => UDP/UTP,CDP/CTP (M00052)
beta-Oxidation, acyl-CoA synthesis (M00086)
CMP-KDO biosynthesis, ribulose-5P => CMP-KDO (M00063)
ADP-LDmanHep biosynthesis, sedoheptulose-7P => ADP-LDmanHep (M00064)
Citrate cycle, first carbon oxidation, oxaloacetate => 2-oxoglutarate (M00010)
Glycolysis, core module involving three-carbon compounds (M00002)
PRPP biosynthesis, ribose-5P => PRPP (M00005)
Glycolysis (Embden-Meyerhof pathway), glucose => pyruvate (M00001)
NAD biosynthesis, aspartate => quinolinate => NAD (M00115)
Pentose phosphate pathway, non-oxidative phase, fructose-6P => ribose-5P (M00007)
Proline biosynthesis, glutamate => proline (M00015)
Biotin biosynthesis, pimeloyl-ACP/CoA => biotin (M00123)
C5 isoprenoid biosynthesis, non-mevalonate pathway (M00096)
UDP-Glc biosynthesis, Glc => UDP-Glc (M00549)
Glycine cleavage system (M00621)
F-type ATPase, prokaryotes and chloroplasts (M00157)
Phosphate acetyltransferase-acetate kinase pathway, acetyl-CoA => acetate (M00579)
Leucine biosynthesis, 2-oxoisovalerate => 2-oxoisocaproate (M00432)
Dissimilatory sulfate reduction, sulfate => H2S (M00596)
Pyruvate oxidation, pyruvate => acetyl-CoA (M00307)
Phosphatidylethanolamine (PE) biosynthesis, PA => PS => PE (M00093)
Reductive pentose phosphate cycle (Calvin cycle) (M00165)
Nitrogen fixation, nitrogen => ammonia (M00175)
Arginine biosynthesis, ornithine => arginine (M00844)
Heme biosynthesis, archaea, siroheme => heme (M00847)
dTDP-L-Rha biosynthesis, Glc-1P => dTDP-L-Rha (M00793)
Lipoic acid biosynthesis, plants and bacteria, octanoyl-ACP => dihydrolipoyl-E2/H (M00881)
Molybdenum cofactor biosynthesis, GTP => molybdenum cofactor (M00880)
Proline degradation, proline => glutamate (M00970)
UDP-GlcNAc biosynthesis, prokaryotes, Fru-6P => UDP-GlcNAc (M00909)
Thiamine salvage pathway, HMP/HET => TMP (M00899)
Menaquinone biosynthesis, futalosine pathway (M00930)
UDP-MurNAc biosynthesis, Fru-6P => UDP-MurNAc (M00995)
GDP-DDmanHep biosynthesis, sedoheptulose-7P => GDP-DDmanHep (M01028)
UDP-Xyl/L-Ara biosynthesis, UDP-Glc => UDP-Xyl => UDP-L-Ala (M00997)
UDP-GlcA/GalA biosynthesis, UDP-Glc => UDP-GlcA => UDP-GalA (M00999)
UDP-Galf biosynthesis, UDP-Glc => UDP-Galf (M01004)
GDP-Man biosynthesis, Fru-6P => GDP-Man (M01000)

[Related pathways]
Glycolysis / Gluconeogenesis; Citrate cycle (TCA cycle); Pentose phosphate pathway; Pentose and glucuronate interconversions; Fructose and mannose metabolism; Galactose metabolism; Ascorbate and aldarate metabolism; Fatty acid biosynthesis; Fatty acid degradation; Mycolic acid biosynthesis; Ubiquinone and other terpenoid-quinone biosynthesis; Oxidative phosphorylation; Arginine biosynthesis; Purine metabolism; Pyrimidine metabolism; Alanine, aspartate and glutamate metabolism; Glycine, serine and threonine metabolism; Monobactam biosynthesis; Cysteine and methionine metabolism; Valine, leucine and isoleucine degradation; Valine, leucine and isoleucine biosynthesis; Lysine biosynthesis; Lysine degradation; Arginine and proline metabolism; Carbapenem biosynthesis; Histidine metabolism; Tyrosine metabolism; Phenylalanine metabolism; Tryptophan metabolism; Phenylalanine, tyrosine and tryptophan biosynthesis; Novobiocin biosynthesis; beta-Alanine metabolism; Taurine and hypotaurine metabolism; Phosphonate and phosphinate metabolism; Selenocompound metabolism; Cyanoamino acid metabolism; D-Amino acid metabolism; Glutathione metabolism; Starch and sucrose metabolism; Amino sugar and nucleotide sugar metabolism; Streptomycin biosynthesis; Polyketide sugar unit biosynthesis; Acarbose and validamycin biosynthesis; Lipopolysaccharide biosynthesis; O-Antigen nucleotide sugar biosynthesis; Exopolysaccharide biosynthesis; Peptidoglycan biosynthesis; Teichoic acid biosynthesis; Glycerolipid metabolism; Inositol phosphate metabolism; Glycerophospholipid metabolism; Pyruvate metabolism; Chloroalkane and chloroalkene degradation; Naphthalene degradation; Aminobenzoate degradation; Glyoxylate and dicarboxylate metabolism; Nitrotoluene degradation; Propanoate metabolism; Butanoate metabolism; C5-Branched dibasic acid metabolism; One carbon pool by folate; Methane metabolism; Carbon fixation by Calvin cycle; Other carbon fixation pathways; Thiamine metabolism; Riboflavin metabolism; Vitamin B6 metabolism; Nicotinate and nicotinamide metabolism; Pantothenate and CoA biosynthesis; Biotin metabolism; Lipoic acid metabolism; Folate biosynthesis; Porphyrin metabolism; Terpenoid backbone biosynthesis; Limonene degradation; Nitrogen metabolism; Sulfur metabolism; Biosynthesis of vancomycin group antibiotics
